Transport [ce, erm] in Saccharomyces cerevisiae S288C
Subsystem of tarmod4 (hongzhonglu/AlphaGEM), a genome-scale metabolic model of Saccharomyces cerevisiae S288C. It holds 60 reactions and 2 genes.

- 1-phosphatidyl-1D-myo-inositol (1-16:0, 2-16:1) [erm] ⇌ 1-phosphatidyl-1D-myo-inositol (1-16:0, 2-16:1) [ce]. 1-phosphatidyl-1D-myo-inositol (1-16:0, 2-16:1) transport, ER membrane-cell envelope, no gene assigned.
- 1-phosphatidyl-1D-myo-inositol (1-16:1, 2-16:1) [erm] ⇌ 1-phosphatidyl-1D-myo-inositol (1-16:1, 2-16:1) [ce]. 1-phosphatidyl-1D-myo-inositol (1-16:1, 2-16:1) transport, ER membrane-cell envelope, no gene assigned.
- 1-phosphatidyl-1D-myo-inositol (1-18:0, 2-16:1) [erm] ⇌ 1-phosphatidyl-1D-myo-inositol (1-18:0, 2-16:1) [ce]. 1-phosphatidyl-1D-myo-inositol (1-18:0, 2-16:1) transport, ER membrane-cell envelope, no gene assigned.
- 1-phosphatidyl-1D-myo-inositol (1-18:1, 2-16:1) [erm] ⇌ 1-phosphatidyl-1D-myo-inositol (1-18:1, 2-16:1) [ce]. 1-phosphatidyl-1D-myo-inositol (1-18:1, 2-16:1) transport, ER membrane-cell envelope, no gene assigned.
- 1-phosphatidyl-1D-myo-inositol (1-16:0, 2-18:1) [erm] ⇌ 1-phosphatidyl-1D-myo-inositol (1-16:0, 2-18:1) [ce]. 1-phosphatidyl-1D-myo-inositol (1-16:0, 2-18:1) transport, ER membrane-cell envelope, no gene assigned.
- 1-phosphatidyl-1D-myo-inositol (1-16:1, 2-18:1) [erm] ⇌ 1-phosphatidyl-1D-myo-inositol (1-16:1, 2-18:1) [ce]. 1-phosphatidyl-1D-myo-inositol (1-16:1, 2-18:1) transport, ER membrane-cell envelope, no gene assigned.
- 1-phosphatidyl-1D-myo-inositol (1-18:0, 2-18:1) [erm] ⇌ 1-phosphatidyl-1D-myo-inositol (1-18:0, 2-18:1) [ce]. 1-phosphatidyl-1D-myo-inositol (1-18:0, 2-18:1) transport, ER membrane-cell envelope, no gene assigned.
- 1-phosphatidyl-1D-myo-inositol (1-18:1, 2-18:1) [erm] ⇌ 1-phosphatidyl-1D-myo-inositol (1-18:1, 2-18:1) [ce]. 1-phosphatidyl-1D-myo-inositol (1-18:1, 2-18:1) transport, ER membrane-cell envelope, no gene assigned.
- phosphatidylcholine (1-16:0, 2-16:1) [erm] ⇌ phosphatidylcholine (1-16:0, 2-16:1) [ce]. phosphatidylcholine (1-16:0, 2-16:1) transport, ER membrane-cell envelope, no gene assigned.
- phosphatidylcholine (1-16:1, 2-16:1) [erm] ⇌ phosphatidylcholine (1-16:1, 2-16:1) [ce]. phosphatidylcholine (1-16:1, 2-16:1) transport, ER membrane-cell envelope, no gene assigned.
- phosphatidylcholine (1-18:0, 2-16:1) [erm] ⇌ phosphatidylcholine (1-18:0, 2-16:1) [ce]. phosphatidylcholine (1-18:0, 2-16:1) transport, ER membrane-cell envelope, no gene assigned.
- phosphatidylcholine (1-18:1, 2-16:1) [erm] ⇌ phosphatidylcholine (1-18:1, 2-16:1) [ce]. phosphatidylcholine (1-18:1, 2-16:1) transport, ER membrane-cell envelope, no gene assigned.
- phosphatidylcholine (1-16:0, 2-18:1) [erm] ⇌ phosphatidylcholine (1-16:0, 2-18:1) [ce]. phosphatidylcholine (1-16:0, 2-18:1) transport, ER membrane-cell envelope, no gene assigned.
- phosphatidylcholine (1-16:1, 2-18:1) [erm] ⇌ phosphatidylcholine (1-16:1, 2-18:1) [ce]. phosphatidylcholine (1-16:1, 2-18:1) transport, ER membrane-cell envelope, no gene assigned.
- phosphatidylcholine (1-18:0, 2-18:1) [erm] ⇌ phosphatidylcholine (1-18:0, 2-18:1) [ce]. phosphatidylcholine (1-18:0, 2-18:1) transport, ER membrane-cell envelope, no gene assigned.
- phosphatidylcholine (1-18:1, 2-18:1) [erm] ⇌ phosphatidylcholine (1-18:1, 2-18:1) [ce]. phosphatidylcholine (1-18:1, 2-18:1) transport, ER membrane-cell envelope, no gene assigned.
- phosphatidylethanolamine (1-16:0, 2-16:1) [erm] ⇌ phosphatidylethanolamine (1-16:0, 2-16:1) [ce]. phosphatidylethanolamine (1-16:0, 2-16:1) transport, ER membrane-cell envelope, encoded by O94296.
- phosphatidylethanolamine (1-16:1, 2-16:1) [erm] ⇌ phosphatidylethanolamine (1-16:1, 2-16:1) [ce]. phosphatidylethanolamine (1-16:1, 2-16:1) transport, ER membrane-cell envelope, encoded by O94296.
- phosphatidylethanolamine (1-18:0, 2-16:1) [erm] ⇌ phosphatidylethanolamine (1-18:0, 2-16:1) [ce]. phosphatidylethanolamine (1-18:0, 2-16:1) transport, ER membrane-cell envelope, encoded by O94296.
- phosphatidylethanolamine (1-18:1, 2-16:1) [erm] ⇌ phosphatidylethanolamine (1-18:1, 2-16:1) [ce]. phosphatidylethanolamine (1-18:1, 2-16:1) transport, ER membrane-cell envelope, encoded by O94296.
- phosphatidylethanolamine (1-16:0, 2-18:1) [erm] ⇌ phosphatidylethanolamine (1-16:0, 2-18:1) [ce]. phosphatidylethanolamine (1-16:0, 2-18:1) transport, ER membrane-cell envelope, encoded by O94296.
- phosphatidylethanolamine (1-16:1, 2-18:1) [erm] ⇌ phosphatidylethanolamine (1-16:1, 2-18:1) [ce]. phosphatidylethanolamine (1-16:1, 2-18:1) transport, ER membrane-cell envelope, encoded by O94296.
- phosphatidylethanolamine (1-18:0, 2-18:1) [erm] ⇌ phosphatidylethanolamine (1-18:0, 2-18:1) [ce]. phosphatidylethanolamine (1-18:0, 2-18:1) transport, ER membrane-cell envelope, encoded by O94296.
- phosphatidylethanolamine (1-18:1, 2-18:1) [erm] ⇌ phosphatidylethanolamine (1-18:1, 2-18:1) [ce]. phosphatidylethanolamine (1-18:1, 2-18:1) transport, ER membrane-cell envelope, encoded by O94296.
- phosphatidyl-L-serine (1-16:0, 2-16:1) [erm] ⇌ phosphatidyl-L-serine (1-16:0, 2-16:1) [ce]. phosphatidyl-L-serine (1-16:0, 2-16:1) transport, ER membrane-cell envelope, encoded by Q10309.
- phosphatidyl-L-serine (1-16:1, 2-16:1) [erm] ⇌ phosphatidyl-L-serine (1-16:1, 2-16:1) [ce]. phosphatidyl-L-serine (1-16:1, 2-16:1) transport, ER membrane-cell envelope, encoded by Q10309.
- phosphatidyl-L-serine (1-18:0, 2-16:1) [erm] ⇌ phosphatidyl-L-serine (1-18:0, 2-16:1) [ce]. phosphatidyl-L-serine (1-18:0, 2-16:1) transport, ER membrane-cell envelope, encoded by Q10309.
- phosphatidyl-L-serine (1-18:1, 2-16:1) [erm] ⇌ phosphatidyl-L-serine (1-18:1, 2-16:1) [ce]. phosphatidyl-L-serine (1-18:1, 2-16:1) transport, ER membrane-cell envelope, encoded by Q10309.
- phosphatidyl-L-serine (1-16:0, 2-18:1) [erm] ⇌ phosphatidyl-L-serine (1-16:0, 2-18:1) [ce]. phosphatidyl-L-serine (1-16:0, 2-18:1) transport, ER membrane-cell envelope, encoded by Q10309.
- phosphatidyl-L-serine (1-16:1, 2-18:1) [erm] ⇌ phosphatidyl-L-serine (1-16:1, 2-18:1) [ce]. phosphatidyl-L-serine (1-16:1, 2-18:1) transport, ER membrane-cell envelope, encoded by Q10309.
- phosphatidyl-L-serine (1-18:0, 2-18:1) [erm] ⇌ phosphatidyl-L-serine (1-18:0, 2-18:1) [ce]. phosphatidyl-L-serine (1-18:0, 2-18:1) transport, ER membrane-cell envelope, encoded by Q10309.
- phosphatidyl-L-serine (1-18:1, 2-18:1) [erm] ⇌ phosphatidyl-L-serine (1-18:1, 2-18:1) [ce]. phosphatidyl-L-serine (1-18:1, 2-18:1) transport, ER membrane-cell envelope, encoded by Q10309.
- lignoceric acid [ce] ⇌ lignoceric acid [erm]. lignoceric acid transport, cell envelope-ER membrane, no gene assigned.
- cerotic acid [ce] ⇌ cerotic acid [erm]. cerotic acid transport, cell envelope-ER membrane, no gene assigned.
- phosphatidate (1-16:0, 2-16:1) [ce] ⇌ phosphatidate (1-16:0, 2-16:1) [erm]. phosphatidate (1-16:0, 2-16:1) transport, cell envelope-ER membrane, no gene assigned.
- phosphatidate (1-16:1, 2-16:1) [ce] ⇌ phosphatidate (1-16:1, 2-16:1) [erm]. phosphatidate (1-16:1, 2-16:1) transport, cell envelope-ER membrane, no gene assigned.
- phosphatidate (1-18:0, 2-16:1) [ce] ⇌ phosphatidate (1-18:0, 2-16:1) [erm]. phosphatidate (1-18:0, 2-16:1) transport, cell envelope-ER membrane, no gene assigned.
- phosphatidate (1-18:1, 2-16:1) [ce] ⇌ phosphatidate (1-18:1, 2-16:1) [erm]. phosphatidate (1-18:1, 2-16:1) transport, cell envelope-ER membrane, no gene assigned.
- phosphatidate (1-16:0, 2-18:1) [ce] ⇌ phosphatidate (1-16:0, 2-18:1) [erm]. phosphatidate (1-16:0, 2-18:1) transport, cell envelope-ER membrane, no gene assigned.
- phosphatidate (1-16:1, 2-18:1) [ce] ⇌ phosphatidate (1-16:1, 2-18:1) [erm]. phosphatidate (1-16:1, 2-18:1) transport, cell envelope-ER membrane, no gene assigned.
- phosphatidate (1-18:0, 2-18:1) [ce] ⇌ phosphatidate (1-18:0, 2-18:1) [erm]. phosphatidate (1-18:0, 2-18:1) transport, cell envelope-ER membrane, no gene assigned.
- phosphatidate (1-18:1, 2-18:1) [ce] ⇌ phosphatidate (1-18:1, 2-18:1) [erm]. phosphatidate (1-18:1, 2-18:1) transport, cell envelope-ER membrane, no gene assigned.
- 1-phosphatidyl-1D-myo-inositol 4-phosphate (1-16:0, 2-16:1) [ce] ⇌ 1-phosphatidyl-1D-myo-inositol 4-phosphate (1-16:0, 2-16:1) [erm]. 1-phosphatidyl-1D-myo-inositol 4-phosphate (1-16:0, 2-16:1) transport, cell envelope-ER membrane, no gene assigned.
- 1-phosphatidyl-1D-myo-inositol 4-phosphate (1-16:1, 2-16:1) [ce] ⇌ 1-phosphatidyl-1D-myo-inositol 4-phosphate (1-16:1, 2-16:1) [erm]. 1-phosphatidyl-1D-myo-inositol 4-phosphate (1-16:1, 2-16:1) transport, cell envelope-ER membrane, no gene assigned.
- 1-phosphatidyl-1D-myo-inositol 4-phosphate (1-18:0, 2-16:1) [ce] ⇌ 1-phosphatidyl-1D-myo-inositol 4-phosphate (1-18:0, 2-16:1) [erm]. 1-phosphatidyl-1D-myo-inositol 4-phosphate (1-18:0, 2-16:1) transport, cell envelope-ER membrane, no gene assigned.
- 1-phosphatidyl-1D-myo-inositol 4-phosphate (1-18:1, 2-16:1) [ce] ⇌ 1-phosphatidyl-1D-myo-inositol 4-phosphate (1-18:1, 2-16:1) [erm]. 1-phosphatidyl-1D-myo-inositol 4-phosphate (1-18:1, 2-16:1) transport, cell envelope-ER membrane, no gene assigned.
- 1-phosphatidyl-1D-myo-inositol 4-phosphate (1-16:0, 2-18:1) [ce] ⇌ 1-phosphatidyl-1D-myo-inositol 4-phosphate (1-16:0, 2-18:1) [erm]. 1-phosphatidyl-1D-myo-inositol 4-phosphate (1-16:0, 2-18:1) transport, cell envelope-ER membrane, no gene assigned.
- 1-phosphatidyl-1D-myo-inositol 4-phosphate (1-16:1, 2-18:1) [ce] ⇌ 1-phosphatidyl-1D-myo-inositol 4-phosphate (1-16:1, 2-18:1) [erm]. 1-phosphatidyl-1D-myo-inositol 4-phosphate (1-16:1, 2-18:1) transport, cell envelope-ER membrane, no gene assigned.
- 1-phosphatidyl-1D-myo-inositol 4-phosphate (1-18:0, 2-18:1) [ce] ⇌ 1-phosphatidyl-1D-myo-inositol 4-phosphate (1-18:0, 2-18:1) [erm]. 1-phosphatidyl-1D-myo-inositol 4-phosphate (1-18:0, 2-18:1) transport, cell envelope-ER membrane, no gene assigned.
- 1-phosphatidyl-1D-myo-inositol 4-phosphate (1-18:1, 2-18:1) [ce] ⇌ 1-phosphatidyl-1D-myo-inositol 4-phosphate (1-18:1, 2-18:1) [erm]. 1-phosphatidyl-1D-myo-inositol 4-phosphate (1-18:1, 2-18:1) transport, cell envelope-ER membrane, no gene assigned.
- 1-phosphatidyl-1D-myo-inositol 4,5-bisphosphate (1-16:0, 2-16:1) [ce] ⇌ 1-phosphatidyl-1D-myo-inositol 4,5-bisphosphate (1-16:0, 2-16:1) [erm]. 1-phosphatidyl-1D-myo-inositol 4,5-bisphosphate (1-16:0, 2-16:1) transport, cell envelope-ER membrane, no gene assigned.
- 1-phosphatidyl-1D-myo-inositol 4,5-bisphosphate (1-16:1, 2-16:1) [ce] ⇌ 1-phosphatidyl-1D-myo-inositol 4,5-bisphosphate (1-16:1, 2-16:1) [erm]. 1-phosphatidyl-1D-myo-inositol 4,5-bisphosphate (1-16:1, 2-16:1) transport, cell envelope-ER membrane, no gene assigned.
- 1-phosphatidyl-1D-myo-inositol 4,5-bisphosphate (1-18:0, 2-16:1) [ce] ⇌ 1-phosphatidyl-1D-myo-inositol 4,5-bisphosphate (1-18:0, 2-16:1) [erm]. 1-phosphatidyl-1D-myo-inositol 4,5-bisphosphate (1-18:0, 2-16:1) transport, cell envelope-ER membrane, no gene assigned.
- 1-phosphatidyl-1D-myo-inositol 4,5-bisphosphate (1-18:1, 2-16:1) [ce] ⇌ 1-phosphatidyl-1D-myo-inositol 4,5-bisphosphate (1-18:1, 2-16:1) [erm]. 1-phosphatidyl-1D-myo-inositol 4,5-bisphosphate (1-18:1, 2-16:1) transport, cell envelope-ER membrane, no gene assigned.
- 1-phosphatidyl-1D-myo-inositol 4,5-bisphosphate (1-16:0, 2-18:1) [ce] ⇌ 1-phosphatidyl-1D-myo-inositol 4,5-bisphosphate (1-16:0, 2-18:1) [erm]. 1-phosphatidyl-1D-myo-inositol 4,5-bisphosphate (1-16:0, 2-18:1) transport, cell envelope-ER membrane, no gene assigned.
- 1-phosphatidyl-1D-myo-inositol 4,5-bisphosphate (1-16:1, 2-18:1) [ce] ⇌ 1-phosphatidyl-1D-myo-inositol 4,5-bisphosphate (1-16:1, 2-18:1) [erm]. 1-phosphatidyl-1D-myo-inositol 4,5-bisphosphate (1-16:1, 2-18:1) transport, cell envelope-ER membrane, no gene assigned.
- 1-phosphatidyl-1D-myo-inositol 4,5-bisphosphate (1-18:0, 2-18:1) [ce] ⇌ 1-phosphatidyl-1D-myo-inositol 4,5-bisphosphate (1-18:0, 2-18:1) [erm]. 1-phosphatidyl-1D-myo-inositol 4,5-bisphosphate (1-18:0, 2-18:1) transport, cell envelope-ER membrane, no gene assigned.
- 1-phosphatidyl-1D-myo-inositol 4,5-bisphosphate (1-18:1, 2-18:1) [ce] ⇌ 1-phosphatidyl-1D-myo-inositol 4,5-bisphosphate (1-18:1, 2-18:1) [erm]. 1-phosphatidyl-1D-myo-inositol 4,5-bisphosphate (1-18:1, 2-18:1) transport, cell envelope-ER membrane, no gene assigned.
- zymosteryl palmitoleate [erm] ⇌ zymosteryl palmitoleate [ce]. zymosteryl palmitoleate transport, ER membrane-cell envelope, no gene assigned.
- zymosteryl oleate [erm] ⇌ zymosteryl oleate [ce]. zymosteryl oleate transport, ER membrane-cell envelope, no gene assigned.